Citric acid cycle in Enterococcus faecalis B4259
Subsystem of AGORA2 Enterococcus faecalis B4259, a genome-scale metabolic model of Enterococcus faecalis B4259, version 2.01. It holds 4 reactions and 6 genes.

1. Citrate Lyase, EC 4.1.3.6
   Citrate => Acetate + Oxaloacetate  (cytosol)
   Genes: SQC_RS04180 or SQC_RS04175 or SQC_RS04185
   Rhea 10763; KEGG R00362; MetaNetX MNXR96731

2. Malate Dehydrogenase, EC 1.1.1.299, 1.1.1.37
   L-malate + NAD+ <=> H+ + NADH + Oxaloacetate  (cytosol)
   Genes: 1157403.3.247_38.peg or 1157403.3.723_38.peg
   Rhea 21435; KEGG R00342; MetaNetX MNXR101439

3. fumarate reductase, EC 1.3.99.1
   Fumarate + Ubiquinol-8 => Ubiquinone-8 + Succinate  (cytosol)

4. succinate dehydrogenase, EC 1.3.5.2
   FAD + Succinate <=> FADH2 + Fumarate  (cytosol)
   Genes: SQC_RS15245
   MetaNetX MNXR82874

Genes: SQC_RS04180, SQC_RS04175, SQC_RS04185, 1157403.3.247_38.peg, 1157403.3.723_38.peg, SQC_RS15245